One subsystem of AGORA 1.03 Clostridium bifermentans ATCC 19299, a genome-scale metabolic model of Clostridium bifermentans ATCC 19299: 10 reactions and 9 genes.

reaction | equation | compartment | EC | gene rule | PMID
2-Hydroxybutyrate:NAD+ Oxidoreductase | 2-Hydroxybutyrate + NAD+ ⇌ 2-Oxobutanoate + H+ + NADH | cytosol | 1.1.1.27 | g.208271.CDS.2083 | -
2-Oxobutanoate formate lyase | 2-Oxobutanoate + CoA → Formate + Propanoyl-CoA | cytosol | 2.3.1, 2.3.1.54 | g.208271.CDS.784 or g.208271.CDS.3401 | -
Phosphate acetyltransferase | phosphate + Propanoyl-CoA → CoA + Propanoyl phosphate | cytosol | 2.3.1.222, 2.3.1.8 | - | -
Propionate kinase | ADP + Propanoyl phosphate ⇌ ATP + propionate | cytosol | 2.7.2.15 | g.208271.CDS.2181 | -
S 2 Methyl 3 oxopropanoyl CoA pyruvate carboxyltransferase | (S)-methylmalonyl-CoA(5-) + pyruvate ⇌ Oxaloacetate + Propanoyl-CoA | cytosol | - | g.208271.CDS.909 | -
Malonyl CoA pyruvate carboxytransferase | Malonyl-CoA + pyruvate ⇌ Acetyl-CoA + Oxaloacetate | cytosol | - | g.208271.CDS.909 | -
Methylmalonyl-CoA mutase | Succinyl-CoA ⇌ (R)-methylmalonyl-CoA(5-) | cytosol | - | g.208271.CDS.1696 | -
methylmalonyl-CoA epimerase | (R)-methylmalonyl-CoA(5-) ⇌ (S)-methylmalonyl-CoA(5-) | cytosol | 5.1.99.1 | g.208271.CDS.1407 | -
(S)-Methylmalonyl-CoA hydrolase | H2O + (S)-methylmalonyl-CoA(5-) → Methylmalonate + CoA + H+ | cytosol | - | g.208271.CDS.2920 | -
3-Oxopropanoate:NADP+ oxidoreductase (decarboxylating, CoA-acetylating) | CoA + 3-oxopropanoate + NADP+ ⇌ H+ + Malonyl-CoA + NADPH | cytosol | - | g.208271.CDS.2366 | -

Genes: g.208271.CDS.2083, g.208271.CDS.909, g.208271.CDS.2920, g.208271.CDS.1407, g.208271.CDS.1696, g.208271.CDS.2366, g.208271.CDS.784, g.208271.CDS.3401, g.208271.CDS.2181

Subsystem: Propanoate metabolism